AGORA 1.03 Veillonella sp. 3_1_44: Valine, leucine, and isoleucine metabolism
Organism: Veillonella sp. 3_1_44
22 reactions and 12 genes.

reaction | equation | compartment | EC | gene rule | PMID
dihydroxy-acid dehydratase (2,3-dihydroxy-3-methylbutanoate) | (R)-2,3-Dihydroxy-3-methylbutanoate => 3-methyl-2-oxobutanoate + H2O | cytosol | 4.2.1.9 | 457416.3.peg.1206 | -
3-methyl-2-oxobutanoate synthase | 3-Carboxy-3-hydroxy-4-methylpentanoate + CoA + H+ <=> 3-methyl-2-oxobutanoate + Acetyl-CoA + H2O | cytosol | - | 457416.3.peg.1310 | -
Valine Transaminase | 2-Oxoglutarate + L-valine <=> 3-methyl-2-oxobutanoate + L-glutamate(1-) | cytosol | 2.6.1.42, 2.6.1.6 | 457416.3.peg.138 | -
Isoleucine Transaminase | 2-Oxoglutarate + L-isoleucine <=> 3-methyl-2-oxopentanoate + L-glutamate(1-) | cytosol | 2.6.1.42 | 457416.3.peg.138 | -
Leucine Transaminase | 2-Oxoglutarate + L-leucine <=> 4-methyl-2-oxopentanoate + L-glutamate(1-) | cytosol | 2.6.1.42, 2.6.1.6, 2.6.1.67 | 457416.3.peg.138 | -
3-isopropylmalate dehydrogenase (EC 1.1.1.85) | 3-Carboxy-2-hydroxy-4-methylpentanoate + NAD+ <=> 3-Carboxy-4-methyl-2-oxopentanoate + H+ + NADH | cytosol | - | 457416.3.peg.1313 | -
2-Oxo-4-methyl-3-carboxypentanoate decarboxylation | 3-Carboxy-4-methyl-2-oxopentanoate + H+ => 4-methyl-2-oxopentanoate + CO2 | cytosol | 1.1.1.85 | - | -
3-isopropylmalate dehydratase | 3-Carboxy-2-hydroxy-4-methylpentanoate <=> 2-Isopropylmaleate + H2O | cytosol | 4.2.1.33 | 457416.3.peg.1311 and 457416.3.peg.1312 | -
2-isopropylmalate hydratase | 2-Isopropylmaleate + H2O <=> 3-Carboxy-3-hydroxy-4-methylpentanoate | cytosol | 4.2.1.33 | 457416.3.peg.1311 and 457416.3.peg.1312 | -
ketol-acid reductoisomerase (2,3-dihydroxy-3-methylbutanoate) | (R)-2,3-Dihydroxy-3-methylbutanoate + NADP+ <=> (S)-2-Acetolactate + H+ + NADPH | cytosol | 1.1.1.383, 1.1.1.86 | 457416.3.peg.1211 | -
2-Acetolactate pyruvate-lyase (carboxylating) | (S)-2-Acetolactate + Thiamine diphosphate <=> Hydroxy ethyl Thiamin diphosphate + pyruvate | cytosol | 2.2.1.6 | (457416.3.peg.1208 and 457416.3.peg.1209) or (457416.3.peg.703 and 457416.3.peg.704) | -
(S)-2-Aceto-2-hydroxybutanoate pyruvate-lyase (carboxylating) | 2-Oxobutanoate + Hydroxy ethyl Thiamin diphosphate <=> (S)-2-Aceto-2-hydroxybutanoate + Thiamine diphosphate | cytosol | - | (457416.3.peg.1208 and 457416.3.peg.1209) or (457416.3.peg.703 and 457416.3.peg.704) | -
(S)-2-Aceto-2-hydroxybutanoate isomerase | (S)-2-Aceto-2-hydroxybutanoate <=> (R)-3-Hydroxy-3-methyl-2-oxopentanoate | cytosol | - | 457416.3.peg.1211 | -
(R)-2,3-Dihydroxy-3-methylpentanoate:NADP+ oxidoreductase | (R)-2,3-Dihydroxy-3-methylpentanoate + NADP+ <=> (R)-3-Hydroxy-3-methyl-2-oxopentanoate + H+ + NADPH | cytosol | - | 457416.3.peg.1211 | -
ketol-acid reductoisomerase (2-Acetolactate) | (S)-2-Aceto-2-hydroxybutanoate + H+ + NADPH <=> (R)-2,3-Dihydroxy-3-methylpentanoate + NADP+ | cytosol | 1.1.1.86 | 457416.3.peg.1211 | -
Dihydroxy-acid dehydratase (2,3-dihydroxy-3-methylpentanoate) | (R)-2,3-Dihydroxy-3-methylpentanoate => 3-methyl-2-oxopentanoate + H2O | cytosol | 4.2.1.9 | 457416.3.peg.1206 | -
pyruvatethiamin diphosphate acetaldehydetransferase | H+ + pyruvate + Thiamine diphosphate => CO2 + Hydroxy ethyl Thiamin diphosphate | cytosol | - | (457416.3.peg.1208 and 457416.3.peg.1209) or (457416.3.peg.703 and 457416.3.peg.704) | -
Lipoamide synthase | S-Acetyldihydrolipoamide + Thiamine diphosphate => Hydroxy ethyl Thiamin diphosphate + lipoamide | cytosol | - | - | -
(S)-2-Acetolactate isomerase | (S)-2-Acetolactate <=> 2-Oxo-3-hydroxyisovalerate | cytosol | - | 457416.3.peg.1211 | -
ketol-acid reductoisomerase (2,3-dihydroxy-3-methylbutanoate) | (R)-2,3-Dihydroxy-3-methylbutanoate + NADP+ <=> 2-Oxo-3-hydroxyisovalerate + H+ + NADPH | cytosol | - | 457416.3.peg.1211 | -
2-Methylacetyl-CoA thiolase | 2-methylacetoacetyl-CoA(4-) + CoA => Acetyl-CoA + Propanoyl-CoA | cytosol | 2.3.1.16, 2.3.1.9 | 457416.3.peg.52 | -
Methylmalonyl Coenzyme A Decarboxylase | H+ + (S)-methylmalonyl-CoA(5-) => CO2 + Propanoyl-CoA | cytosol | 4.1.1.41, 4.1.1.9 | - | -